One subsystem of AGORA2 Bacteroides uniformis CL03T00C23, a genome-scale metabolic model of Bacteroides uniformis CL03T00C23, version 2.01: 17 reactions and 7 genes.

- L-alanine + H+ + Pimeloyl-CoA <=> 8-Amino-7-oxononanoate + CO2 + CoA in the cytosol. 8-amino-7-oxononanoate synthase (EC 2.3.1.47), no gene assigned.
- 8-Amino-7-oxononanoate + S-Adenosyl-L-methionine <=> S-Adenosyl-4-methylthio-2-oxobutanoate + 7,8-Diaminononanoate in the cytosol. adenosylmethionine-8-amino-7-oxononanoate transaminase (EC 2.6.1.62), encoded by 997889.3.4200.peg.
- ATP + CO2 + 7,8-Diaminononanoate => ADP + Dethiobiotin + 3 H+ + phosphate in the cytosol. dethiobiotin synthase (EC 6.3.3.3), encoded by 997889.3.4204.peg.
- S-Adenosyl-L-methionine + Dethiobiotin + Sulfur => Biotin + 5-Deoxyadenosine + H+ + L-methionine in the cytosol. Biotin synthase (EC 2.8.1.6), encoded by 997889.3.4200.peg.
- Biotin amide + H2O <=> Biotin + Ammonium in the cytosol. Biotin-amide amidohydrolase, encoded by QWU49_RS03010 [WP_005830364.1] or HMPREF1072_RS08635.
- Holocarboxylase (biotin covalent bound to Lys residue of apoC) + ATP + Bicarbonate => ADP + Carboxybiotin-carboxyl-carrier protein + H+ + phosphate in the cytosol. biotin-carboxyl-carrier-protein:carbon-dioxide ligase (ADP-forming), encoded by HMPREF1072_RS17105 and HMPREF1072_RS17100 and unknown genes.
- Biocytin + H2O => Biotin + L-lysine in the cytosol. Biotinidase (Biotin) (EC 3.5.1.12), encoded by QWU49_RS03010 [WP_005830364.1] or HMPREF1072_RS08635.
- S-Adenosyl-L-methionine + Malonyl-CoA => S-Adenosyl-L-homocysteine + Malonyl-CoA methyl ester in the cytosol. Malonyl-CoA methyltransferase BioC (EC 2.1.1.197), no gene assigned.
- H+ + Malonyl-[acyl-carrier protein] + Malonyl-CoA methyl ester => 3-ketoglutaryl-ACP methyl ester + CO2 + CoA in the cytosol. Malonyl-CoA condensation catalyzed by FabH, no gene assigned.
- 3-ketoglutaryl-ACP methyl ester + H+ + NADPH => 3-hydroxyglutaryl-ACP methyl ester + NADP+ in the cytosol. 3-ketoacyl-ACP-reductase (FabG), no gene assigned.
- 3-hydroxyglutaryl-ACP methyl ester => Enoylglutaryl-ACP methyl ester + H2O in the cytosol. 3-hydroxyacyl-ACP-dehydratase (FabZ), no gene assigned.
- Enoylglutaryl-ACP methyl ester + H+ + NADPH => Glutaryl-ACP methyl ester + NADP+ in the cytosol. Enoyl-ACP-reductase (FabI), no gene assigned.
- Glutaryl-ACP methyl ester + H+ + Malonyl-[acyl-carrier protein] => 3-ketopimeloyl-ACP methyl ester + acyl carrier protein + CO2 in the cytosol. Glutaryl-ACP condensation catalyzed by FabB or FabF, no gene assigned.
- 3-ketopimeloyl-ACP methyl ester + H+ + NADPH => 3-hydroxypimeloyl-ACP methyl ester + NADP+ in the cytosol. 3-ketoacyl-ACP-reductase (FabG), no gene assigned.
- 3-hydroxypimeloyl-ACP methyl ester => Enoylpimeloyl-ACP methyl ester + H2O in the cytosol. 3-hydroxyacyl-ACP-dehydratase (FabZ), no gene assigned.
- Enoylpimeloyl-ACP methyl ester + H+ + NADPH => NADP+ + Pimeloyl-ACP methyl ester in the cytosol. Enoyl-ACP-reductase (FabI), no gene assigned.
- H2O + Pimeloyl-ACP methyl ester => H+ + methanol + Pimeloyl-ACP in the cytosol. Cleavage of ester from pimeloyl-ACP methyl ester (BioH) (EC 3.1.1.85), encoded by 997889.3.4202_7.peg.

Genes: 997889.3.4200.peg, QWU49_RS03010, HMPREF1072_RS08635, HMPREF1072_RS17105, HMPREF1072_RS17100, 997889.3.4204.peg, 997889.3.4202_7.peg

Subsystem: Biotin metabolism